Glyoxylate and dicarboxylate metabolism in Sphingomonas taxi
Subsystem of 1549858.0 (lanl/friendlyNets), a genome-scale metabolic model of Sphingomonas taxi. It holds 8 reactions and 9 genes.
The model file names no subsystems; reactions are grouped by the subsystem or pathway that their identifiers have in BiGG, VMH, KEGG or MetaCyc, so a group may be only a fragment of its pathway.

reaction | equation | compartment | EC | gene rule | PMID
isocitrate glyoxylate-lyase (succinate-forming) | Isocitrate ⇌ Glyoxalate + Succinate | cytosol | 4.1.3.1 | AIT06894.1 | -
Glycolate:NADP+ oxidoreductase | Glycolate + NADP ⇌ NADPH + Glyoxalate + H+ | cytosol | 1.1.1.26, 1.1.1.79 | AIT06179.1 or AIT06179.1 | -
Glycolate:NAD+ oxidoreductase | NAD + Glycolate ⇌ NADH + Glyoxalate + H+ | cytosol | 1.1.1.26, 1.1.1.29, 1.1.99.14 | AIT06179.1 | -
4-hydroxy-2-oxoglutarate glyoxylate-lyase (pyruvate-forming) | 4-Hydroxy-2-oxoglutarate ⇌ Pyruvate + Glyoxalate | cytosol | 4.1.3.16, 4.1.3.42 | AIT05758.1 and AIT05758.1 | -
(R)-3-Hydroxybutanoyl-CoA:NADP+ oxidoreductase | (R)-3-Hydroxybutanoyl-CoA + NADP ⇌ NADPH + H+ + Acetoacetyl-CoA | cytosol | 1.1.1.36 | AIT07282.1 | -
hydrogen-peroxide:hydrogen-peroxide oxidoreductase | 2 H2O + O2 → 2 H2O2 | cytosol | 1.11.1.21, 1.11.1.6 | AIT06296.1 or AIT06876.1 | -
Formate:NAD+ oxidoreductase | NAD + Formate → NADH + CO2 | cytosol | 1.17.1.9, 1.2.1.2 | AIT07973.1 | -
2-Phosphoglycolate phosphohydrolase | 2-Phosphoglycolate + H2O → Phosphate + Glycolate | cytosol | 3.1.3.18 | AIT06976.1 or AIT06763.1 | -